Tyrosine, Tryptophan, and Phenylalanine Metabolism in an organism or community that the file does not name
Subsystem of target_model_Cluster16_t1pks_otherks_t2pks (kaist-sbml/gem), a genome-scale metabolic model of an organism or community that the file does not name. It holds 28 reactions and 31 genes.

reaction | equation | compartment | EC | gene rule | PMID
3-deoxy-D-arabino-heptulosonate 7-phosphate synthetase | H2O + D-Erythrose 4-phosphate + Phosphoenolpyruvate -> Phosphate + 2-Dehydro-3-deoxy-D-arabino-heptonate 7-phosphate | cytoplasm | 2.5.1.54 | SAP1_RS31420 | -
3-dehydroquinate synthase | 2-Dehydro-3-deoxy-D-arabino-heptonate 7-phosphate -> 3-Dehydroquinate + Phosphate | cytoplasm | 4.2.3.4 | SAP1_RS35330 | -
3-dehydroquinate dehydratase, irreversible | 3-Dehydroquinate -> H2O + 3-Dehydroshikimate | cytoplasm | 4.2.1.10 | SAP1_RS32400 | -
shikimate dehydrogenase | 3-Dehydroshikimate + NADPH + H+ <-> Shikimate + NADP+ | cytoplasm | 1.1.1.25, 1.1.1.282 | SAP1_RS35315 | -
shikimate kinase | Shikimate + ATP -> H+ + ADP + Shikimate 5-phosphate | cytoplasm | 2.7.1.71 | SAP1_RS35325 | -
3-phosphoshikimate 1-carboxyvinyltransferase | Shikimate 5-phosphate + Phosphoenolpyruvate <-> 5-O-(1-Carboxyvinyl)-3-phosphoshikimate + Phosphate | cytoplasm | 2.5.1.19 | SAP1_RS15845 | -
chorismate synthase | 5-O-(1-Carboxyvinyl)-3-phosphoshikimate -> chorismate + Phosphate | cytoplasm | 4.2.3.5 | SAP1_RS35320 | -
anthranilate synthase | chorismate + L-Glutamine -> L-Glutamate + Pyruvate + H+ + Anthranilate | cytoplasm | 4.1.3.27 | (SAP1_RS22490 and SAP1_RS06405 and SAP1_RS31860 and SAP1_RS35055 and SAP1_RS06405) or SAP1_RS31860 or SAP1_RS35055 or SAP1_RS06405 | -
anthranilate phosphoribosyltransferase | Anthranilate + 5-Phospho-alpha-D-ribose 1-diphosphate -> Diphosphate + N-(5-Phospho-D-ribosyl)anthranilate | cytoplasm | 2.4.2.18 | SAP1_RS31270 | -
phosphoribosylanthranilate isomerase (irreversible) | N-(5-Phospho-D-ribosyl)anthranilate -> 1-(2-Carboxyphenylamino)-1-deoxy-D-ribulose 5-phosphate | cytoplasm | 5.3.1.24 | SAP1_RS31795 | -
indole-3-glycerol-phosphate synthase | 1-(2-Carboxyphenylamino)-1-deoxy-D-ribulose 5-phosphate + H+ -> CO2 + C'-(3-Indolyl)-glycerol 3-phosphate + H2O | cytoplasm | 4.1.1.48 | SAP1_RS31880 | -
tryptophan synthase (indoleglycerol phosphate) | C'-(3-Indolyl)-glycerol 3-phosphate + L-Serine -> Glyceraldehyde 3-phosphate + L-Tryptophan + H2O | cytoplasm | 4.2.1.20 | SAP1_RS31895 and SAP1_RS31890 | -
L-Tryptophan:oxygen 2,3-oxidoreductase (decyclizing) | L-Tryptophan + O2 -> L-Formylkynurenine | cytoplasm | 1.13.11.11, 1.13.11.52 | SAP1_RS23460 | -
N-Formyl-L-kynurenine amidohydrolase | H2O + L-Formylkynurenine -> L-Kynurenine + Formate + H+ | cytoplasm | 3.5.1.9 | SAP1_RS23485 | -
kynureninase | L-Kynurenine + H2O -> H+ + L-Alanine + Anthranilate | cytoplasm | 3.7.1.3 | SAP1_RS23465 | -
L-Formylkynurenine hydrolase | H2O + L-Formylkynurenine -> N-Formylanthranilate + H+ + L-Alanine | cytoplasm | 3.7.1.3 | SAP1_RS23465 | -
N-Formylanthranilate amidohydrolase | H2O + N-Formylanthranilate -> H+ + Anthranilate + Formate | cytoplasm | - | SAP1_RS23485 | -
tryptophan synthase (indoleglycerol phosphate) | C'-(3-Indolyl)-glycerol 3-phosphate -> Glyceraldehyde 3-phosphate + Indole | cytoplasm | 4.1.2.8, 4.2.1.20 | SAP1_RS31895 and SAP1_RS31890 | -
tryptophan synthase (indole) | L-Serine + Indole -> H2O + L-Tryptophan | cytoplasm | 4.2.1.122, 4.2.1.20 | SAP1_RS31895 and SAP1_RS31890 | -
phenylalanine transaminase | 2-Oxoglutarate + L-Phenylalanine <-> L-Glutamate + Phenylpyruvate | cytoplasm | 2.6.1.1, 2.6.1.5, 2.6.1.57 | SAP1_RS33020 or SAP1_RS07370 or SAP1_RS22110 or SAP1_RS31775 or SAP1_RS23410 or SAP1_RS25410 | -
tyrosine transaminase | L-Tyrosine + 2-Oxoglutarate <-> L-Glutamate + 3-(4-Hydroxyphenyl)pyruvate | cytoplasm | 2.6.1.1, 2.6.1.5, 2.6.1.57 | SAP1_RS33020 or SAP1_RS07370 or SAP1_RS22110 or SAP1_RS31775 or SAP1_RS23410 or SAP1_RS25410 | -
4-Hydroxyphenylpyruvate:oxygen oxidoreductase | 3-(4-Hydroxyphenyl)pyruvate + O2 -> CO2 + Homogentisate | cytoplasm | 1.13.11.27 | SAP1_RS26640 | -
Homogentisate:oxygen 1,2-oxidoreductase (decyclizing) | Homogentisate + O2 -> H+ + 4-Maleylacetoacetate | cytoplasm | 1.13.11.5 | SAP1_RS33940 | -
chorismate mutase | chorismate -> Prephenate | cytoplasm | 5.4.99.5 | SAP1_RS32050 | -
prephenate dehydrogenase | NAD+ + Prephenate -> CO2 + NADH + 3-(4-Hydroxyphenyl)pyruvate | cytoplasm | 1.3.1.12 | SAP1_RS33620 | -
prephenate dehydratase | H+ + Prephenate -> CO2 + H2O + Phenylpyruvate | cytoplasm | 4.2.1.51, 4.2.1.91 | SAP1_RS22015 | -
fumarylacetoacetase | 4-Fumarylacetoacetate + H2O -> Acetoacetate + Fumarate + H+ | cytoplasm | 3.7.1.2 | SAP1_RS25150 | -
3-Hydroxy-L-kynurenine hydrolase | H2O + 3-Hydroxy-L-kynurenine -> 3-Hydroxyanthranilate + L-Alanine | cytoplasm | 3.7.1.3 | SAP1_RS23465 | -